# De Novo Triacylglycerol Biosynthesis TG(21:0/a-13:0/a-15:0) (SMP0105901, PW106942)

Organism: Rattus norvegicus
Category: Metabolic

## Description
A triglyceride (TG, triacylglycerol, TAG, or triacylglyceride) is an ester derived from glycerol and three fatty acids. Triglycerides are the main constituents of body fat in humans and other animals, as well as vegetable fat. They are also present in the blood to enable the bidirectional transference of adipose fat and blood glucose from the liver, and are a major component of human skin oils (Wikipedia). De novo biosynthesis of triglycerides is also known as the phosphatidic acid pathway, and it is mainly associated with the liver and adipose tissue. All membrane-localized enzymes are coloured dark green in the image. First, dihydroxyacetone phosphate (or glycerone phosphate) from glycolysis is used by the cytosolic enzyme glycerol-3-phosphate dehydrogenase [NAD(+)] to synthesize sn-glycerol 3-phosphate. Second, the mitochondrial outer membrane enzyme glycerol-3-phosphate acyltransferase esterifies an acyl-group to the sn-1 position of sn-glycerol 3-phosphate to form 1-acyl-sn-glycerol 3-phosphate (lysophosphatidic acid or LPA). The next three steps are localized to the endoplasmic reticulum membrane. The enzyme 1-acyl-sn-glycerol-3-phosphate acyltransferase converts LPA into phosphatidic acid (1,2-diacyl-sn-glycerol 3-phosphate) by esterifying an acyl-group to the sn-2 position of the glycerol backbone. Next, magnesium-dependent phosphatidate phosphatase catalyzes the conversion of phosphatidic acid into diacylglycerol. Last, the enzyme diacylglycerol O-acyltransferase synthesizes triacylglycerol from diacylglycerol and a fatty acyl-CoA.

## Reactions and transport
1. NADH + Dihydroxyacetone phosphate + Hydrogen Ion => NAD + Glycerol 3-phosphate; enzyme: Glycerol-3-phosphate dehydrogenase [NAD(+)], cytoplasmic (Gpd1l)
2. Heneicosanoyl-CoA + Glycerol 3-phosphate => Coenzyme A + LPA(21:0/0:0); enzyme: Glycerol-3-phosphate acyltransferase 2, mitochondrial (Gpat2)
3. Transport: LPA(21:0/0:0) [Mitochondrial Outer Membrane] => LPA(21:0/0:0) [Endoplasmic Reticulum Membrane]
4. Anteisotridecanoyl-CoA + LPA(21:0/0:0) => Coenzyme A + PA(21:0/a-13:0); enzyme: 1-acylglycerol-3-phosphate O-acyltransferase 1
5. Water + PA(21:0/a-13:0) => DG(21:0/a-13:0/0:0) + Phosphate; enzyme: Lipin 2
6. DG(21:0/a-13:0/0:0) + Anteisopentadecanoyl-CoA => Coenzyme A + TG(21:0/a-13:0/a-15:0); enzyme: Diacylglycerol O-acyltransferase (Dgat1)

## Linked pathways
Glycolysis via Dihydroxyacetone phosphate

## Proteins
Glycerol-3-phosphate dehydrogenase [NAD(+)] (Gpd1l, D3ZAP9); Glycerol-3-phosphate acyltransferase 2, mitochondrial (Gpat2, D3ZI76); 1-acylglycerol-3-phosphate O-acyltransferase 1; Lipin 2; Diacylglycerol O-acyltransferase 1 (Dgat1, Q9ERM3)

## Metabolites
Anteisopentadecanoyl-CoA; Anteisotridecanoyl-CoA; Coenzyme A; DG(21:0/a-13:0/0:0); Dihydroxyacetone phosphate; Glycerol 3-phosphate; Heneicosanoyl-CoA; Hydrogen Ion; LPA(21:0/0:0); NAD; NADH; PA(21:0/a-13:0); Phosphate; TG(21:0/a-13:0/a-15:0); Water